Exchange and demand reactions in an organism or community that the file does not name
Subsystem of Pseudomonas (asaldivar93/cobra), a genome-scale metabolic model of an organism or community that the file does not name. It holds 110 reactions.

Boundary reactions, periplasm, both ways: H2O; CPD-17931.

Boundary reactions, cytosol, both ways: H2O; Acyl carrier protein; 5 Methyltetrahydropteroyltri L glutamate; Tetrahydropteroyltri L glutamate; Guanine34-in-tRNAs; S-Adenosyl-4-methylthio-2-oxobutanoate; Hpr-pi-phospho-L-histidines; Unsulfurated-Sulfur-Acceptors; a; LysW-C-Terminal-L-Glutamate; Cysteine-Desulfurase-L-cysteine; D-alanine-carrier-protein; Oxidized thioredoxin; Sulfur-Carrier-Proteins-ThiI; Thi-S; Fe4S4(+); (S)-2-Hydroxyglutarate.

Boundary reactions, periplasm, leaves the system: Sodium; Acyl carrier protein; Di trans poly cis Undecaprenyl diphosphate.

Boundary reactions, cytosol, leaves the system: Thymidine 5'-(trihydrogen diphosphate), P'-(6-deoxy-beta-L-mannopyranosyl) ester; Formamide; 2-Acetamido-2-deoxy-D-glucose; 2,4,5,6-pyrimidinetetrol; Ethanolamine; Alcohol; (2R)-(-)-2-hydroxypropylamine; Inorganic triphosphate; Cysteine-Desulfurase-L-cysteine; Glycolaldehyde; Fe4S4(2+); Hydrogen peroxide; Hpr-Histidine; Diphosphate; Phosphate; Nicotinamide adenine dinucleotide; Nicotinamide adenine dinucleotide phosphate; S-Adenosyl-L-homocysteine; (+)-dethiobiotin; entidad molecular.

Boundary reactions, extracellular, leaves the system: L-ALPHA-ALANINE; ARG; ASN; L-ASPARTATE; CYS; GLT; GLN; HIS; GLY; ILE; LEU; LYS; PHE; PRO; SER; THR; TRP; TYR; VAL; RIBOSE-5P; FRUCTOSE-16-DIPHOSPHATE; FRUCTOSE-6P; GAP; CPD-2961; 2-KETO-3-DEOXY-6-P-GLUCONATE; G3P; PHOSPHO-ENOL-PYRUVATE; PYRUVATE; ACETYL-COA; SUC; MAL; FUM; CIT; GLYCERATE; PPI; THIAMINE-PYROPHOSPHATE; RIBOFLAVIN; ADENOSYLCOBALAMIN; Ubiquinols; CO-A; FMN; 10-FORMYL-THF; FAD; GLUTATHIONE; 2-OCTAPRENYLPHENOL; METHYLENE-THF; PYRIDOXAL_PHOSPHATE; S-ADENOSYLMETHIONINE; THF; Menaquinols; PROTOHEME; GDP-MANNOSE; Glycogens; SUCROSE; NITROGEN-MOLECULE; HYDROGEN-MOLECULE; ETOH; PROPIONATE; PROPANE-1-2-DIOL; CPD-10353; BUTANEDIOL; FORMATE; CARBON-DIOXIDE; ACET; BUTYRIC_ACID; CARBON-MONOXIDE; PUTRESCINE; Poly-Hydroxybutyrate.